One subsystem of Core_model_1_0_0_alpha (Subasree514/Flux_Simulations), a genome-scale metabolic model of an organism or community that the file does not name: 3 reactions.

1. GLUTAMINESYN-RXN:Glutamate--ammonia ligase, EC 6.3.1.2
   ATP + NH3 + L-Glutamate → L-Glutamine + H+ + Pi + ADP  (cytoplasm)

2. GLUTAMINESYN-RXN:Glutamate--ammonia ligase, EC 6.3.1.2
   L-Glutamate + ATP + NH3 → Pi + H+ + L-Glutamine + ADP  (mitochondrion)

3. GLUTAMINESYN-RXN:Glutamate--ammonia ligase, EC 6.3.1.2
   NH3 + ATP + L-Glutamate → ADP + H+ + Pi + L-Glutamine  (plastid)

Subsystem: nitratereductionII(assimilatory), glutaminebiosynthesis, ammoniaassimilationcycleII, nitratereductionVI(assimilatory)